D-Glutamine and D-glutamate metabolism in Rickettsia typhi str. TH1527
Subsystem of Path2Models BMID000000140488, a genome-scale metabolic model of Rickettsia typhi str. TH1527. It holds 5 reactions and 5 genes.
The model assigns no subsystems; reactions are grouped by the KEGG pathway of their KEGG reaction, so a group may be only a fragment of its pathway. Arrows are two-way because the pipeline did not curate directions.

reaction | equation | compartment | EC | gene rule | PMID
UDP-N-acetylmuramoyl-L-alanine:D-glutamate ligase(ADP-forming) | H(+) + ADP + phosphate + UDP-N-acetylmuramoyl-L-alanyl-D-glutamate(4-) <-> UDP-N-acetylmuramoyl-L-alaninate(3-) + ATP + D-glutamate | intracellular | 6.3.2.9 | RTTH1527_01950 | -
UDP-N-acetylmuramate:L-alanine ligase (ADP-forming) | H(+) + UDP-N-acetylmuramoyl-L-alaninate(3-) + ADP + phosphate <-> ATP + L-alanine zwitterion + UDP-N-acetyl-alpha-D-muramate | intracellular | 6.3.2.8 | RTTH1527_01160 | -
L-Glutamine amidohydrolase | H2O + L-glutamine zwitterion <-> NH4(+) + L-glutamate | intracellular | 1.4.1.13, 1.4.7.1, 3.5.1.2, 3.5.1.38, 4.3.3.6, 6.3.5.4, 6.3.5.5 | RTTH1527_02350 | -
L-glutamate:NAD+ oxidoreductase (deaminating) | H2O + NAD(+) + L-glutamate <-> H(+) + NADH(2-) + NH4(+) + 2-oxoglutarate | intracellular | 1.4.1.2, 1.4.1.3, 1.4.1.4 | RTTH1527_03580 or RTTH1527_00215 | -
L-Glutamate:NADP+ oxidoreductase (deaminating) | H2O + NADP(+) + L-glutamate <-> H(+) + NH4(+) + 2-oxoglutarate + NADPH | intracellular | 1.4.1.13, 1.4.1.2, 1.4.1.3, 1.4.1.4 | RTTH1527_00215 or RTTH1527_03580 | -

Genes: RTTH1527_03580, RTTH1527_00215, RTTH1527_01160, RTTH1527_01950, RTTH1527_02350